147645.106 (emmamglass/ProbioticsAndWomensHealth): Sphingolipid metabolism
Organism: Paracoccus yeei
3 reactions and 5 genes.
The model file names no subsystems; reactions are grouped by the subsystem or pathway that their identifiers have in BiGG, VMH, KEGG or MetaCyc, so a group may be only a fragment of its pathway.
Gene identifiers with a prefix, such as bcv:Bcav_0304, appear to be sequence matches in KEGG and can belong to other species.

- Sulfatide + H2O ⇌ Sulfate + Cerebroside + H+ in the cytosol. Sulfatide sulfohydrolase (EC 3.1.6.1, 3.1.6.8), encoded by bcv:Bcav_0304 or vir:X953_15095 or paby:Ga0080574_TMP494.
- 5-acetamido-3,5-dideoxy-D-glycero-beta-D-galacto-non-2-ulopyranosonate + Cerebroside ⇌ GM4 + H2O in the cytosol. Acylneuraminyl hydrolase (EC 3.2.1.18), encoded by roo:G5S37_06950.
- LacCer + H2O ⇌ Glucocerebroside + alpha-D-Galactose in the cytosol. R06099 (EC 3.2.1.23), encoded by vbh:CMV30_05015.

Genes: bcv:Bcav_0304, vir:X953_15095, paby:Ga0080574_TMP494, roo:G5S37_06950, vbh:CMV30_05015